220927.3 (emmamglass/ProbioticsAndWomensHealth): Sesquiterpenoid and triterpenoid biosynthesis
Organism: Mycobacterium saskatchewanense
6 reactions and 2 genes.
The model file names no subsystems; reactions are grouped by the subsystem or pathway that their identifiers have in BiGG, VMH, KEGG or MetaCyc, so a group may be only a fragment of its pathway.
The model names genes by KEGG entries, such as sky:D0C37_09630. These are probably homologs, not this organism's own genes.

1. (+)-Epi-Isozizaene,Nadph:Oxygen Oxidoreductase (5S-Hydroxylating) (rxn15821_c), EC 1.14.13.106
   epi-Isozizaene + NADPH + O2 + H+ <=> (5S)-Albaflavenol + H2O + NADP  (cytosol)
   Genes: sky:D0C37_09630

2. (5S)-Albaflavenol,Nadph:Oxygen 5-Oxidoreductase (rxn15822_c), EC 1.14.13.106
   NADPH + O2 + H+ + (5S)-Albaflavenol <=> Albaflavenone + 2 H2O + NADP  (cytosol)
   Genes: sky:D0C37_09630

3. (5R)-Albaflavenol,Nadph:Oxygen 5-Oxidoreductase (rxn15824_c), EC 1.14.13.106
   NADPH + O2 + H+ + (5R)-Albaflavenol <=> 2 H2O + NADP + Albaflavenone  (cytosol)
   Genes: sky:D0C37_09630

4. (+)-Epi-Isozizaene,Nadph:Oxygen Oxidoreductase (5R-Hydroxylating) (rxn15823_c), EC 1.14.13.106
   NADPH + O2 + H+ + epi-Isozizaene <=> (5R)-Albaflavenol + H2O + NADP  (cytosol)
   Genes: sky:D0C37_09630

5. (2E,6E)-Farnesyl-Diphosphate Diphosphate-Lyase [(E)-Beta-Farnesene-Forming] (rxn14215_c), EC 4.2.3.47
   Farnesyldiphosphate => beta-Farnesene + PPi + H+  (cytosol)
   Genes: sky:D0C37_09630

6. Pentalenene,Nadph:Oxygen 13-Oxidoreductase (rxn16655_c), EC 1.14.13.133
   Pentalenene + 2 NADPH + 2 O2 + 2 H+ <=> (1R,3aR,5aS,8aR)-1,7,7-trimethyl-1,2,3,3a,5a,6,7,8-octahydrocyclopenta[c]pentalene-4-carbaldehyde + 3 H2O + 2 NADP  (cytosol)
   Genes: sci:B446_29700

Genes: sky:D0C37_09630, sci:B446_29700